Carbon metabolism - Streptomyces ferrugineus
KEGG pathway sfeu01200
Organism: Streptomyces ferrugineus (Prokaryotes > Bacteria > Actinomycetota > Streptomyces)
Genes are placed on KEGG's reference pathway by orthology. The organism may not use every step.
Only part of this genome's gene assignments is listed here.
Class: Pathway map

Carbon metabolism is the most basic aspect of life. This map presents an overall view of central carbon metabolism, where the number of carbons is shown for each compound denoted by a circle, excluding a cofactor (CoA, CoM, THF, or THMPT) that is replaced by an asterisk. The map contains carbon utilization pathways of glycolysis (map00010), pentose phosphate pathway (map00030), and citrate cycle (map00020), and six known carbon fixation pathways (map00710 and map00720) as well as some pathways of methane metabolism (map00680). The six carbon fixation pathways are: (1) reductive pentose phosphate cycle (Calvin cycle) in plants and cyanobacteria that perform oxygenic photosynthesis, (2) reductive citrate cycle in photosynthetic green sulfur bacteria and some chemolithoautotrophs, (3) 3-hydroxypropionate bi-cycle in photosynthetic green nonsulfur bacteria, two variants of 4-hydroxybutyrate pathways in Crenarchaeota called (4) hydroxypropionate-hydroxybutyrate cycle and (5) dicarboxylate-hydroxybutyrate cycle, and (6) reductive acetyl-CoA pathway in methanogenic bacteria.

Pentose phosphate pathway (Pentose phosphate cycle) (module M00004, complete in this genome)
1) beta-D-Glucose 6-phosphate => D-Glucono-1,5-lactone 6-phosphate. beta-D-Glucose 6-phosphate + NADP+ <=> D-Glucono-1,5-lactone 6-phosphate + NADPH + H+ (R02736, EC 1.1.1.363, 1.1.1.49). Catalysed by glucose-6-phosphate 1-dehydrogenase: IM697_08175, IM697_12455, IM697_29320. Alternatively: beta-D-Glucose 6-phosphate + NAD+ <=> D-Glucono-1,5-lactone 6-phosphate + NADH + H+ (R10907, EC 1.1.1.363). Catalysed by glucose-6-phosphate 1-dehydrogenase: IM697_08175, IM697_12455, IM697_29320.
2) D-Glucono-1,5-lactone 6-phosphate => 6-Phospho-D-gluconate. D-Glucono-1,5-lactone 6-phosphate + H2O <=> 6-Phospho-D-gluconate (R02035, EC 3.1.1.31). Catalysed by 6-phosphogluconolactonase: pgl (IM697_12445); 6-phosphogluconolactonase: IM697_20305.
3) 6-Phospho-D-gluconate => D-Ribulose 5-phosphate. 6-Phospho-D-gluconate + NADP+ <=> D-Ribulose 5-phosphate + CO2 + NADPH + H+ (R01528, EC 1.1.1.44). Catalysed by 6-phosphogluconate dehydrogenase: gnd (IM697_01110), gndA (IM697_27365), gnd (IM697_29335). Alternatively: 6-Phospho-D-gluconate + NAD+ <=> D-Ribulose 5-phosphate + CO2 + NADH + H+ (R10221, EC 1.1.1.343). Catalysed by 6-phosphogluconate dehydrogenase: gnd, gndA.
4) D-Ribulose 5-phosphate <=> D-Xylulose 5-phosphate (R01529, EC 5.1.3.1). Catalysed by ribulose-phosphate 3-epimerase: rpe (IM697_15340).
5) From the product of step 3: D-Ribulose 5-phosphate <=> D-Ribose 5-phosphate. D-Ribose 5-phosphate <=> D-Ribulose 5-phosphate (R01056, EC 5.3.1.6). Catalysed by ribose 5-phosphate isomerase B: IM697_08020, IM697_19020.
6) D-Ribose 5-phosphate + D-Xylulose 5-phosphate <=> Sedoheptulose 7-phosphate + D-Glyceraldehyde 3-phosphate. Sedoheptulose 7-phosphate + D-Glyceraldehyde 3-phosphate <=> D-Ribose 5-phosphate + D-Xylulose 5-phosphate (R01641, EC 2.2.1.1). Catalysed by transketolase: IM697_12465, IM697_29310, IM697_30105.
7) Sedoheptulose 7-phosphate + D-Glyceraldehyde 3-phosphate <=> D-Erythrose 4-phosphate + D-Fructose 6-phosphate (R08575, EC 2.2.1.2). Catalysed by transaldolase: tal (IM697_12460), tal (IM697_29315).
8) D-Erythrose 4-phosphate + D-Xylulose 5-phosphate <=> D-Fructose 6-phosphate + D-Glyceraldehyde 3-phosphate. D-Fructose 6-phosphate + D-Glyceraldehyde 3-phosphate <=> D-Erythrose 4-phosphate + D-Xylulose 5-phosphate (R01067, EC 2.2.1.1). Catalysed by transketolase: IM697_12465, IM697_29310, IM697_30105.
9) D-Fructose 6-phosphate <=> alpha-D-Glucose 6-phosphate. alpha-D-Glucose 6-phosphate <=> D-Fructose 6-phosphate (R13199, EC 5.3.1.9). Catalysed by glucose-6-phosphate isomerase: pgi (IM697_12400), pgi (IM697_29330).
10) alpha-D-Glucose 6-phosphate <=> beta-D-Glucose 6-phosphate (R02739, EC 5.3.1.9). Catalysed by glucose-6-phosphate isomerase: pgi.

Glycolysis (Embden-Meyerhof pathway), glucose => pyruvate (module M00001, complete in this genome)
1) alpha-D-Glucose => alpha-D-Glucose 6-phosphate. ATP + alpha-D-Glucose <=> ADP + alpha-D-Glucose 6-phosphate (R01786, EC 2.7.1.2). Catalysed by glucokinase: IM697_03520, IM697_11240, IM697_18665, IM697_31375. Alternatively: Polyphosphate + alpha-D-Glucose <=> Polyphosphate + alpha-D-Glucose 6-phosphate (R02189, EC 2.7.1.63). Catalysed by polyphosphate glucokinase: IM697_38540.
2) alpha-D-Glucose 6-phosphate <=> D-Fructose 6-phosphate. Reaction R13199 (pgi), as in step 9 of module M00004.
3) D-Fructose 6-phosphate => D-Fructose 1,6-bisphosphate. ATP + D-Fructose 6-phosphate <=> ADP + D-Fructose 1,6-bisphosphate (R00756, EC 2.7.1.11). Catalysed by ATP-dependent phosphofructokinase / diphosphate-dependent phosphofructokinase: IM697_11275, IM697_16965, IM697_26545, IM697_36190.
4) D-Fructose 1,6-bisphosphate <=> Glycerone phosphate + D-Glyceraldehyde 3-phosphate (R01068, EC 4.1.2.13). Catalysed by fructose-bisphosphate aldolase, class II: IM697_19000, fbaA (IM697_43665).
5) Glycerone phosphate <=> D-Glyceraldehyde 3-phosphate. D-Glyceraldehyde 3-phosphate <=> Glycerone phosphate (R01015, EC 5.3.1.1). Catalysed by triosephosphate isomerase (TIM): IM697_12380.
6) D-Glyceraldehyde 3-phosphate <=> 3-Phospho-D-glyceroyl phosphate. D-Glyceraldehyde 3-phosphate + Orthophosphate + NAD+ <=> 3-Phospho-D-glyceroyl phosphate + NADH + H+ (R01061, EC 1.2.1.12). Catalysed by glyceraldehyde 3-phosphate dehydrogenase (phosphorylating): gap (IM697_12370), gap (IM697_24370), gap (IM697_26495), IM697_26870.
7) 3-Phospho-D-glyceroyl phosphate <=> 3-Phospho-D-glycerate. ATP + 3-Phospho-D-glycerate <=> ADP + 3-Phospho-D-glyceroyl phosphate (R01512, EC 2.7.2.3). Catalysed by phosphoglycerate kinase: IM697_12375.
8) 3-Phospho-D-glycerate <=> 2-Phospho-D-glycerate. 2-Phospho-D-glycerate <=> 3-Phospho-D-glycerate (R01518, EC 5.4.2.11). Catalysed by 2,3-bisphosphoglycerate-dependent phosphoglycerate mutase: IM697_03210.
9) 2-Phospho-D-glycerate <=> Phosphoenolpyruvate. 2-Phospho-D-glycerate <=> Phosphoenolpyruvate + H2O (R00658, EC 4.2.1.11). Catalysed by enolase 1/2/3: eno (IM697_05490).
10) Phosphoenolpyruvate => Pyruvate. ATP + Pyruvate <=> ADP + Phosphoenolpyruvate (R00200, EC 2.7.1.40). Catalysed by pyruvate kinase: pyk (IM697_11925), pyk (IM697_36205).

Citrate cycle (TCA cycle, Krebs cycle) (module M00009, complete in this genome)
1) Acetyl-CoA + Oxaloacetate <=> Citrate. Citrate + CoA <=> Acetyl-CoA + H2O + Oxaloacetate (R00351, EC 2.3.3.1). Catalysed by citrate synthase: IM697_04025, IM697_07440, IM697_33965, IM697_33970.
2) Citrate => Isocitrate. Citrate <=> cis-Aconitate + H2O (R01325, EC 4.2.1.3). Catalysed by aconitate hydratase: IM697_22055, acnA (IM697_33265). Then: Isocitrate <=> cis-Aconitate + H2O (R01900, EC 4.2.1.3). Catalysed by aconitate hydratase: IM697_22055, acnA. Alternatively: Citrate <=> Isocitrate (R01324, EC 4.2.1.3). Catalysed by aconitate hydratase: IM697_22055, acnA.
3) Isocitrate => 2-Oxoglutarate. Isocitrate + NADP+ <=> Oxalosuccinate + NADPH + H+ (R01899, EC 1.1.1.42). Catalysed by isocitrate dehydrogenase: IM697_27480. Then: Oxalosuccinate <=> 2-Oxoglutarate + CO2 (R00268, EC 1.1.1.42). Catalysed by isocitrate dehydrogenase: IM697_27480. Alternatively: Isocitrate + NADP+ <=> 2-Oxoglutarate + CO2 + NADPH + H+ (R00267, EC 1.1.1.42). Catalysed by isocitrate dehydrogenase: IM697_27480.
4) 2-Oxoglutarate + Enzyme N6-(lipoyl)lysine => [Dihydrolipoyllysine-residue succinyltransferase] S-succinyldihydrolipoyllysine. 2-Oxoglutarate + Thiamin diphosphate <=> 3-Carboxy-1-hydroxypropyl-ThPP + CO2 (R00621, EC 1.2.4.2). Catalysed by multifunctional 2-oxoglutarate metabolism enzyme: IM697_37090. Then: 3-Carboxy-1-hydroxypropyl-ThPP + Enzyme N6-(lipoyl)lysine <=> [Dihydrolipoyllysine-residue succinyltransferase] S-succinyldihydrolipoyllysine + Thiamin diphosphate (R03316, EC 1.2.4.2). Catalysed by multifunctional 2-oxoglutarate metabolism enzyme: IM697_37090. Alternatively: 2-Oxoglutarate + Enzyme N6-(lipoyl)lysine <=> [Dihydrolipoyllysine-residue succinyltransferase] S-succinyldihydrolipoyllysine + CO2 (R01700, EC 1.2.4.2). Catalysed by multifunctional 2-oxoglutarate metabolism enzyme: IM697_37090.
5) [Dihydrolipoyllysine-residue succinyltransferase] S-succinyldihydrolipoyllysine => Succinyl-CoA + Enzyme N6-(dihydrolipoyl)lysine. Succinyl-CoA + Enzyme N6-(dihydrolipoyl)lysine <=> CoA + [Dihydrolipoyllysine-residue succinyltransferase] S-succinyldihydrolipoyllysine (R02570, EC 2.3.1.61). Catalysed by multifunctional 2-oxoglutarate metabolism enzyme: IM697_37090.
6) Enzyme N6-(dihydrolipoyl)lysine => Enzyme N6-(lipoyl)lysine. Enzyme N6-(dihydrolipoyl)lysine + NAD+ <=> Enzyme N6-(lipoyl)lysine + NADH + H+ (R07618, EC 1.8.1.4). Catalysed by dihydrolipoyl dehydrogenase: lpdA (IM697_10955), lpdA (IM697_18820).
* Alternative to steps 4-5: 2-Oxoglutarate <=> Succinyl-CoA. 2 Reduced ferredoxin + Succinyl-CoA + CO2 + 2 H+ <=> 2 Oxidized ferredoxin + 2-Oxoglutarate + CoA (R01197, EC 1.2.7.11, 1.2.7.3). Catalysed by 2-oxoglutarate/2-oxoacid ferredoxin oxidoreductase subunit alpha: IM697_41040; 2-oxoglutarate/2-oxoacid ferredoxin oxidoreductase subunit beta: IM697_41045.
7) Succinyl-CoA <=> Succinate. ATP + Succinate + CoA <=> ADP + Orthophosphate + Succinyl-CoA (R00405, EC 6.2.1.5). Catalysed by succinyl-CoA synthetase alpha subunit: sucD (IM697_29655), sucD (IM697_40045); succinyl-CoA synthetase beta subunit: sucC (IM697_29660), sucC (IM697_40050).
8) Succinate <=> Fumarate. Quinone + Succinate <=> Hydroquinone + Fumarate (R02164, EC 1.3.5.1). Catalysed by succinate dehydrogenase flavoprotein subunit: IM697_19345, IM697_38375, IM697_39600; succinate dehydrogenase iron-sulfur subunit: IM697_19350, IM697_38380, IM697_39605; succinate dehydrogenase cytochrome b subunit: IM697_19340, sdhC (IM697_39590); succinate dehydrogenase membrane anchor subunit: IM697_39595.
9) Fumarate <=> (S)-Malate. (S)-Malate <=> Fumarate + H2O (R01082, EC 4.2.1.2). Catalysed by fumarate hydratase, class I: IM697_38585; fumarate hydratase, class II: IM697_38590.
10) (S)-Malate <=> Oxaloacetate. (S)-Malate + NAD+ <=> Oxaloacetate + NADH + H+ (R00342, EC 1.1.1.37). Catalysed by malate dehydrogenase: IM697_39915.

Glycine cleavage system (module M00621, complete in this genome)
1) Glycine + Lipoylprotein <=> [Protein]-S8-aminomethyldihydrolipoyllysine + CO2 (R03425, EC 1.4.4.2). Catalysed by glycine cleavage system P protein (glycine dehydrogenase): gcvP (IM697_15905).
2) [Protein]-S8-aminomethyldihydrolipoyllysine + Tetrahydrofolate <=> Dihydrolipoylprotein + 5,10-Methylenetetrahydrofolate + Ammonia (R04125, EC 2.1.2.10). Catalysed by glycine cleavage system T protein (aminomethyltransferase): gcvT (IM697_35940).
3) Dihydrolipoylprotein => Lipoylprotein. Dihydrolipoylprotein + NAD+ <=> Lipoylprotein + NADH + H+ (R03815, EC 1.8.1.4). Catalysed by dihydrolipoyl dehydrogenase: lpdA.
4) From the substrate of step 2: Glycine + Tetrahydrofolate => Ammonia + 5,10-Methylenetetrahydrofolate. Glycine + Tetrahydrofolate + NAD+ <=> 5,10-Methylenetetrahydrofolate + Ammonia + CO2 + NADH + H+ (R01221, EC 1.4.1.27). Catalysed by glycine cleavage system P protein (glycine dehydrogenase): gcvP; dihydrolipoyl dehydrogenase: lpdA; glycine cleavage system T protein (aminomethyltransferase): gcvT; glycine cleavage system H protein: gcvH (IM697_16425), gcvH (IM697_35945).

Serine biosynthesis, glycerate-3P => serine (module M00020, complete in this genome)
1) 3-Phospho-D-glycerate => 3-Phosphonooxypyruvate. 3-Phospho-D-glycerate + NAD+ <=> 3-Phosphonooxypyruvate + NADH + H+ (R01513, EC 1.1.1.95). Catalysed by D-3-phosphoglycerate dehydrogenase / 2-oxoglutarate reductase: IM697_07940, IM697_35700.
2) 3-Phosphonooxypyruvate => O-Phospho-L-serine. O-Phospho-L-serine + 2-Oxoglutarate <=> 3-Phosphonooxypyruvate + L-Glutamate (R04173, EC 2.6.1.52). Catalysed by phosphoserine aminotransferase: serC (IM697_03905).
3) O-Phospho-L-serine => L-Serine. O-Phospho-L-serine + H2O <=> L-Serine + Orthophosphate (R00582, EC 3.1.3.3). Catalysed by phosphoserine phosphatase: IM697_01320, serB (IM697_13295).

Propanoyl-CoA metabolism, propanoyl-CoA => succinyl-CoA (module M00741, complete in this genome)
1) Propanoyl-CoA => (S)-Methylmalonyl-CoA. ATP + Propanoyl-CoA + HCO3- <=> ADP + Orthophosphate + (S)-Methylmalonyl-CoA (R01859, EC 6.4.1.3). Catalysed by propionyl-CoA carboxylase beta subunit: IM697_40505; acetyl-CoA/propionyl-CoA/long-chain acyl-CoA carboxylase, biotin carboxylase, biotin carboxyl carrier protein: IM697_39190; propionyl-CoA/long-chain acyl-CoA carboxylase carboxyl transferase subunit: IM697_39160; acyl-CoA carboxylase epsilon subunit: IM697_39165.
2) (S)-Methylmalonyl-CoA => (R)-Methylmalonyl-CoA. (R)-Methylmalonyl-CoA <=> (S)-Methylmalonyl-CoA (R02765, EC 5.1.99.1). Catalysed by methylmalonyl-CoA/ethylmalonyl-CoA epimerase: mce (IM697_36390).
3) (R)-Methylmalonyl-CoA <=> Succinyl-CoA (R00833, EC 5.4.99.2). Catalysed by methylmalonyl-CoA mutase: IM697_31090, scpA (IM697_31095); methylmalonyl-CoA mutase, N-terminal domain: IM697_39475.

Cysteine biosynthesis, serine => cysteine (module M00021, complete in this genome)
1) L-Serine => O-Acetyl-L-serine. L-Serine + Acetyl-CoA <=> O-Acetyl-L-serine + CoA (R00586, EC 2.3.1.30). Catalysed by serine O-acetyltransferase: IM697_25110.
2) O-Acetyl-L-serine + Hydrogen sulfide => L-Cysteine. O-Acetyl-L-serine + Hydrogen sulfide <=> L-Cysteine + Acetate (R00897, EC 2.5.1.47). Catalysed by cysteine synthase: cysK (IM697_25115).

Phosphate acetyltransferase-acetate kinase pathway, acetyl-CoA => acetate (module M00579, complete in this genome)
1) Acetyl-CoA <=> Acetyl phosphate. Acetyl-CoA + Orthophosphate <=> CoA + Acetyl phosphate (R00230, EC 2.3.1.8). Catalysed by phosphate acetyltransferase: pta (IM697_36195).
2) Acetyl phosphate <=> Acetate. ATP + Acetate <=> ADP + Acetyl phosphate (R00315, EC 2.7.2.1). Catalysed by acetate kinase: IM697_36200.

Reductive pentose phosphate cycle (Calvin cycle) (module M00165, partly present)
1) CO2 + D-Ribulose 1,5-bisphosphate => 3-Phospho-D-glycerate. Reaction R00024.
2) 3-Phospho-D-glycerate <=> 3-Phospho-D-glyceroyl phosphate. Reaction R01512 (IM697_12375), as in step 7 of module M00001.
3) 3-Phospho-D-glyceroyl phosphate <=> D-Glyceraldehyde 3-phosphate. Reaction R01061 (gap, IM697_26870), as in step 6 of module M00001.
4) D-Glyceraldehyde 3-phosphate <=> Glycerone phosphate. Reaction R01015 (IM697_12380), as in step 5 of module M00001.
5) D-Glyceraldehyde 3-phosphate + Glycerone phosphate <=> D-Fructose 1,6-bisphosphate. Reaction R01068 (IM697_19000, fbaA), as in step 4 of module M00001.
6) D-Fructose 1,6-bisphosphate => D-Fructose 6-phosphate. D-Fructose 1,6-bisphosphate + H2O <=> D-Fructose 6-phosphate + Orthophosphate (R00762, EC 3.1.3.11). Catalysed by fructose-1,6-bisphosphatase II: glpX (IM697_38570).
7) D-Fructose 6-phosphate + D-Glyceraldehyde 3-phosphate <=> D-Erythrose 4-phosphate + D-Xylulose 5-phosphate. Reaction R01067 (IM697_12465, IM697_29310, IM697_30105), as in step 8 of module M00004.
8) D-Erythrose 4-phosphate + Glycerone phosphate => Sedoheptulose 1,7-bisphosphate. Sedoheptulose 1,7-bisphosphate <=> Glycerone phosphate + D-Erythrose 4-phosphate (R01829, EC 4.1.2.13). Catalysed by fructose-bisphosphate aldolase, class II: IM697_19000, fbaA.
9) From the product of step 7: D-Erythrose 4-phosphate + D-Fructose 6-phosphate <=> Sedoheptulose 7-phosphate + D-Glyceraldehyde 3-phosphate. Reaction R08575 (tal), as in step 7 of module M00004.
10) From the product of step 8: Sedoheptulose 1,7-bisphosphate => Sedoheptulose 7-phosphate. Reaction R01845.
11) Sedoheptulose 7-phosphate + D-Glyceraldehyde 3-phosphate <=> D-Ribose 5-phosphate + D-Xylulose 5-phosphate. Reaction R01641 (IM697_12465, IM697_29310, IM697_30105), as in step 6 of module M00004.
12) D-Ribose 5-phosphate <=> D-Ribulose 5-phosphate. Reaction R01056 (IM697_08020, IM697_19020), as in step 5 of module M00004.
13) From the product of step 11: D-Xylulose 5-phosphate <=> D-Ribulose 5-phosphate. Reaction R01529 (rpe), as in step 4 of module M00004.
14) D-Ribulose 5-phosphate => D-Ribulose 1,5-bisphosphate. Reaction R01523.

Reductive citrate cycle (Arnon-Buchanan cycle) (module M00173, partly present)
1) Acetyl-CoA <=> Pyruvate. 2 Reduced ferredoxin + Acetyl-CoA + CO2 + 2 H+ <=> 2 Oxidized ferredoxin + Pyruvate + CoA (R01196, EC 1.2.7.1, 1.2.7.11). Catalysed by pyruvate ferredoxin oxidoreductase alpha subunit: porA (IM697_26475); pyruvate ferredoxin oxidoreductase beta subunit: IM697_26480; pyruvate ferredoxin oxidoreductase gamma subunit: IM697_26470; 2-oxoglutarate/2-oxoacid ferredoxin oxidoreductase subunit alpha: IM697_41040; 2-oxoglutarate/2-oxoacid ferredoxin oxidoreductase subunit beta: IM697_41045.
2) Pyruvate => Phosphoenolpyruvate. ATP + Pyruvate + Orthophosphate <=> AMP + Phosphoenolpyruvate + Diphosphate (R00206, EC 2.7.9.1). Catalysed by pyruvate, orthophosphate dikinase: IM697_08915, IM697_26255.
3) Phosphoenolpyruvate => Oxaloacetate. Orthophosphate + Oxaloacetate <=> H2O + Phosphoenolpyruvate + CO2 (R00345, EC 4.1.1.31). Catalysed by phosphoenolpyruvate carboxylase: ppc (IM697_05295).
* Alternative to steps 2-3: Pyruvate => Oxaloacetate. ATP + Pyruvate + HCO3- <=> ADP + Orthophosphate + Oxaloacetate (R00344, EC 6.4.1.1). Catalysed by pyruvate carboxylase: IM697_26945.
4) Oxaloacetate <=> (S)-Malate. Reaction R00342 (IM697_39915), as in step 10 of module M00009.
5) (S)-Malate <=> Fumarate. Reaction R01082 (IM697_38585, IM697_38590), as in step 9 of module M00009.
6) Fumarate <=> Succinate. Reaction R02164 (IM697_19345, IM697_38375, IM697_39600, IM697_19350, IM697_38380, IM697_39605, IM697_19340, sdhC, IM697_39595), as in step 8 of module M00009.
7) Succinate <=> Succinyl-CoA. Reaction R00405 (sucD, sucC), as in step 7 of module M00009.
8) Succinyl-CoA <=> 2-Oxoglutarate. Reaction R01197 (IM697_41040, IM697_41045), as in the alternative to steps 4-5 of module M00009.
9) 2-Oxoglutarate <=> Isocitrate. Reaction R00267 (IM697_27480), as in step 3 of module M00009.
10) Isocitrate => cis-Aconitate. Reaction R01900 (IM697_22055, acnA), as in step 2 of module M00009.
11) cis-Aconitate => Citrate. Reaction R01325 (IM697_22055, acnA), as in step 2 of module M00009.
12) Citrate => (3S)-Citryl-CoA. Reaction R01322.
13) (3S)-Citryl-CoA => Oxaloacetate + Acetyl-CoA. Reaction R00354.

Methylcitrate cycle (module M00982, partly present)
1) Oxaloacetate + Propanoyl-CoA <=> 2-Methylcitrate. Reaction R00931.
2) 2-Methylcitrate => 2-Methyl-trans-aconitate. Reaction R11263.
3) 2-Methyl-trans-aconitate => (Z)-But-2-ene-1,2,3-tricarboxylate. Reaction R11264.
* Alternative to steps 2-3: 2-Methylcitrate => (Z)-But-2-ene-1,2,3-tricarboxylate. 2-Methylcitrate <=> (Z)-But-2-ene-1,2,3-tricarboxylate + H2O (R04424, EC 4.2.1.79). Catalysed by 2-methylcitrate dehydratase: IM697_22330.
4) (Z)-But-2-ene-1,2,3-tricarboxylate <=> (2S,3R)-3-Hydroxybutane-1,2,3-tricarboxylate. (2S,3R)-3-Hydroxybutane-1,2,3-tricarboxylate <=> (Z)-But-2-ene-1,2,3-tricarboxylate + H2O (R04425, EC 4.2.1.99). Catalysed by aconitate hydratase A / 2-methylisocitrate dehydratase: IM697_22055, acnA.
5) (2S,3R)-3-Hydroxybutane-1,2,3-tricarboxylate <=> Succinate. Reaction R00409.
6) Succinate <=> Fumarate. Reaction R02164 (IM697_19345, IM697_38375, IM697_39600, IM697_19350, IM697_38380, IM697_39605, IM697_19340, sdhC, IM697_39595), as in step 8 of module M00009.
7) Fumarate <=> (S)-Malate. Reaction R01082 (IM697_38585, IM697_38590), as in step 9 of module M00009.
8) (S)-Malate <=> Oxaloacetate. Reaction R00342 (IM697_39915), as in step 10 of module M00009.

Semi-phosphorylative Entner-Doudoroff pathway, gluconate => glycerate-3P (module M00308, partly present)
1) D-Gluconic acid => 2-Dehydro-3-deoxy-D-gluconate. Reaction R01538.
2) 2-Dehydro-3-deoxy-D-gluconate => 2-Dehydro-3-deoxy-6-phospho-D-gluconate. ATP + 2-Dehydro-3-deoxy-D-gluconate <=> ADP + 2-Dehydro-3-deoxy-6-phospho-D-gluconate (R01541, EC 2.7.1.45). Catalysed by 2-dehydro-3-deoxygluconokinase: IM697_18755, IM697_21385, IM697_38900.
3) 2-Dehydro-3-deoxy-6-phospho-D-gluconate <=> D-Glyceraldehyde 3-phosphate + Pyruvate (R05605, EC 4.1.2.14). Catalysed by 2-dehydro-3-deoxyphosphogluconate aldolase / (4S)-4-hydroxy-2-oxoglutarate aldolase: eda (IM697_10185), IM697_21370.
4) D-Glyceraldehyde 3-phosphate <=> 3-Phospho-D-glyceroyl phosphate. Reaction R01061 (gap, IM697_26870), as in step 6 of module M00001.
5) 3-Phospho-D-glyceroyl phosphate <=> 3-Phospho-D-glycerate. Reaction R01512 (IM697_12375), as in step 7 of module M00001.

Further reactions
* Acetyl-CoA => Malonyl-CoA. ATP + Acetyl-CoA + HCO3- <=> ADP + Orthophosphate + Malonyl-CoA (R00742, EC 6.4.1.2). Catalysed by acetyl-CoA/propionyl-CoA/long-chain acyl-CoA carboxylase, biotin carboxylase, biotin carboxyl carrier protein: IM697_39190.
* 3-Hydroxypropionyl-CoA => Propenoyl-CoA. 3-Hydroxypropionyl-CoA <=> Propenoyl-CoA + H2O (R03045, EC 4.2.1.17). Catalysed by 3-hydroxyacyl-CoA dehydrogenase / enoyl-CoA hydratase / 3-hydroxybutyryl-CoA epimerase: IM697_28625.
* 4-Hydroxybutyryl-CoA <=> Crotonoyl-CoA. 4-Hydroxybutyryl-CoA <=> Crotonoyl-CoA + H2O (R10782, EC 4.2.1.120). Catalysed by 4-hydroxybutyryl-CoA dehydratase / vinylacetyl-CoA-Delta-isomerase: IM697_23390.
* Crotonoyl-CoA <=> (S)-3-Hydroxybutanoyl-CoA. (S)-3-Hydroxybutanoyl-CoA <=> Crotonoyl-CoA + H2O (R03026, EC 4.2.1.17). Catalysed by 3-hydroxyacyl-CoA dehydrogenase / enoyl-CoA hydratase / 3-hydroxybutyryl-CoA epimerase: IM697_28625.
* (S)-3-Hydroxybutanoyl-CoA <=> Acetoacetyl-CoA. (S)-3-Hydroxybutanoyl-CoA + NAD+ <=> Acetoacetyl-CoA + NADH + H+ (R01975, EC 1.1.1.35). Catalysed by 3-hydroxyacyl-CoA dehydrogenase / enoyl-CoA hydratase / 3-hydroxybutyryl-CoA epimerase: IM697_28625.
* Acetoacetyl-CoA <=> Acetyl-CoA. 2 Acetyl-CoA <=> CoA + Acetoacetyl-CoA (R00238, EC 2.3.1.16, 2.3.1.9). Catalysed by acetyl-CoA C-acetyltransferase: IM697_05560, IM697_09950, IM697_11825, IM697_26045, IM697_28630, IM697_36385, IM697_41370.
* (2S)-Ethylmalonyl-CoA <=> (2R)-Ethylmalonyl-CoA (R09979, EC 5.1.99.1). Catalysed by methylmalonyl-CoA/ethylmalonyl-CoA epimerase: mce.
* (2R)-Ethylmalonyl-CoA <=> (2S)-Methylsuccinyl-CoA (R09292, EC 5.4.99.63). Catalysed by ethylmalonyl-CoA mutase: IM697_30280.
* Hydrogen peroxide => Oxygen. 2 Hydrogen peroxide <=> Oxygen + 2 H2O (R00009, EC 1.11.1.6). Catalysed by catalase: IM697_30010, IM697_31670.
* Glycine => L-Serine. 5,10-Methylenetetrahydrofolate + Glycine + H2O <=> Tetrahydrofolate + L-Serine (R00945, EC 2.1.2.1). Catalysed by glycine hydroxymethyltransferase: IM697_16430, IM697_30430, IM697_35950, IM697_36550, IM697_39730, IM697_42490.
* (S)-Malate <=> Pyruvate. (S)-Malate + NAD+ <=> Pyruvate + CO2 + NADH + H+ (R00214, EC 1.1.1.38). Catalysed by malate dehydrogenase (oxaloacetate-decarboxylating): IM697_06300, IM697_37145.
* 5,10-Methylenetetrahydromethanopterin => 5-Methyl-5,6,7,8-tetrahydromethanopterin. 5,10-Methylenetetrahydromethanopterin + Reduced coenzyme F420 <=> 5-Methyl-5,6,7,8-tetrahydromethanopterin + Coenzyme F420 (R04464, EC 1.5.98.2). Catalysed by 5,10-methylenetetrahydromethanopterin reductase: IM697_21740.
* Acetate => Acetyl-CoA. ATP + Acetate + CoA <=> AMP + Diphosphate + Acetyl-CoA (R00235, EC 6.2.1.1). Catalysed by acetyl-CoA synthetase: IM697_31700, acs (IM697_42815).
* 10-Formyltetrahydrofolate => 5,10-Methenyltetrahydrofolate. 5,10-Methenyltetrahydrofolate + H2O <=> 10-Formyltetrahydrofolate + H+ (R01655, EC 3.5.4.9). Catalysed by methylenetetrahydrofolate dehydrogenase (NADP+) / methenyltetrahydrofolate cyclohydrolase: IM697_16375, IM697_39935.
* 5,10-Methenyltetrahydrofolate => 5,10-Methylenetetrahydrofolate. 5,10-Methylenetetrahydrofolate + NADP+ <=> 5,10-Methenyltetrahydrofolate + NADPH (R01220, EC 1.5.1.5). Catalysed by methylenetetrahydrofolate dehydrogenase (NADP+) / methenyltetrahydrofolate cyclohydrolase: IM697_16375, IM697_39935.
* 5,10-Methylenetetrahydrofolate => 5-Methyltetrahydrofolate. 5-Methyltetrahydrofolate + NAD+ <=> 5,10-Methylenetetrahydrofolate + NADH + H+ (R07168, EC 1.5.1.54). Catalysed by methylenetetrahydrofolate reductase (NADH): metF (IM697_11360), IM697_16320.
* 3-Oxopropanoate => Acetyl-CoA. 3-Oxopropanoate + CoA + NAD+ <=> Acetyl-CoA + CO2 + NADH + H+ (R00705, EC 1.2.1.18, 1.2.1.27). Catalysed by malonate-semialdehyde dehydrogenase (acetylating) / methylmalonate-semialdehyde dehydrogenase: mmsA (IM697_07495), IM697_27790, IM697_31790.
* 3-Oxopropanoate => Acetyl-CoA. 3-Oxopropanoate + CoA + NADP+ <=> Acetyl-CoA + CO2 + NADPH + H+ (R00706, EC 1.2.1.18). Catalysed by malonate-semialdehyde dehydrogenase (acetylating) / methylmalonate-semialdehyde dehydrogenase: mmsA, IM697_27790, IM697_31790.
* D-Ribose 5-phosphate <=> 5-Phospho-alpha-D-ribose 1-diphosphate. ATP + D-Ribose 5-phosphate <=> AMP + 5-Phospho-alpha-D-ribose 1-diphosphate (R01049, EC 2.7.6.1). Catalysed by ribose-phosphate pyrophosphokinase: IM697_05325, IM697_20420.
* 2-Oxoglutarate <=> L-Glutamate. L-Glutamate + NADP+ + H2O <=> 2-Oxoglutarate + Ammonia + NADPH + H+ (R00248, EC 1.4.1.3). Catalysed by glutamate dehydrogenase (NAD(P)+): IM697_21860, IM697_23200, IM697_28395.
* (S)-Malate <=> Acetyl-CoA + Glyoxylate. (S)-Malate + CoA <=> Acetyl-CoA + H2O + Glyoxylate (R00472, EC 2.3.3.9). Catalysed by malate synthase: IM697_31545.
* Pyruvate => Acetyl-CoA. Pyruvate + CoA + NAD+ <=> Acetyl-CoA + CO2 + NADH + H+ (R00209, EC 1.2.1.104). Catalysed by pyruvate dehydrogenase E1 component: aceE (IM697_09695), aceE (IM697_10940); dihydrolipoyl dehydrogenase: lpdA; pyruvate dehydrogenase E2 component (dihydrolipoyllysine-residue acetyltransferase): sucB (IM697_10950).
* Crotonoyl-CoA => Butanoyl-CoA. Butanoyl-CoA + NADP+ <=> Crotonoyl-CoA + NADPH + H+ (R09738, EC 1.3.1.86). Catalysed by crotonyl-CoA reductase: ccrA (IM697_30275).
* (S)-3-Hydroxybutanoyl-CoA <=> Acetoacetyl-CoA. (S)-3-Hydroxybutanoyl-CoA + NADP+ <=> Acetoacetyl-CoA + NADPH + H+ (R01976, EC 1.1.1.157). Catalysed by 3-hydroxybutyryl-CoA dehydrogenase: IM697_00860, IM697_14630, IM697_30260, IM697_36455.
* 2-Oxoglutarate => Succinyl-CoA. 2-Oxoglutarate + CoA + NAD+ <=> Succinyl-CoA + CO2 + NADH + H+ (R08549, EC 1.2.1.105). Catalysed by dihydrolipoyl dehydrogenase: lpdA; multifunctional 2-oxoglutarate metabolism enzyme: IM697_37090.
* alpha-D-Glucose 6-phosphate <=> beta-D-Fructose 6-phosphate (R02740, EC 5.3.1.9). Catalysed by glucose-6-phosphate isomerase: pgi.
* L-Serine => Ammonia + Pyruvate. L-Serine <=> Pyruvate + Ammonia (R00220, EC 4.3.1.17, 4.3.1.19). Catalysed by L-serine dehydratase: IM697_16435, IM697_35955; threonine dehydratase: IM697_19500, IM697_22215, IM697_25710, IM697_39045.
* Ammonia => Carbamoyl phosphate. ATP + Ammonia + HCO3- <=> ADP + Carbamoyl phosphate + H2O (R00150, EC 2.7.2.2). Catalysed by carbamate kinase: IM697_26375.
* D-Gluconic acid => 6-Phospho-D-gluconate. ATP + D-Gluconic acid <=> ADP + 6-Phospho-D-gluconate (R01737, EC 2.7.1.12). Catalysed by gluconokinase: IM697_08180, IM697_14130.
* Formaldehyde => Formate. Formaldehyde + NAD+ + H2O <=> Formate + NADH + H+ (R00604, EC 1.2.1.46). Catalysed by glutathione-independent formaldehyde dehydrogenase: fdhA (IM697_12230).
* Formaldehyde => Formate. S-(Hydroxymethyl)glutathione + NAD+ <=> S-Formylglutathione + NADH + H+ (R06983, EC 1.1.1.284). Catalysed by S-(hydroxymethyl)glutathione dehydrogenase / alcohol dehydrogenase: IM697_10150, IM697_13935.

Modules complete in this genome
* Serine biosynthesis, glycerate-3P => serine (M00020)
* Cysteine biosynthesis, serine => cysteine (M00021)
* Citrate cycle, first carbon oxidation, oxaloacetate => 2-oxoglutarate (M00010)
* Citrate cycle, second carbon oxidation, 2-oxoglutarate => oxaloacetate (M00011)
* Glycolysis, core module involving three-carbon compounds (M00002)
* Pentose phosphate pathway (Pentose phosphate cycle) (M00004)
* PRPP biosynthesis, ribose-5P => PRPP (M00005)
* Pentose phosphate pathway, oxidative phase, glucose-6P => ribulose-5P (M00006)
* Glycolysis (Embden-Meyerhof pathway), glucose => pyruvate (M00001)
* Pentose phosphate pathway, non-oxidative phase, fructose-6P => ribose-5P (M00007)
* Citrate cycle (TCA cycle, Krebs cycle) (M00009)
* Propanoyl-CoA metabolism, propanoyl-CoA => succinyl-CoA (M00741)
* Glycine cleavage system (M00621)
* Phosphate acetyltransferase-acetate kinase pathway, acetyl-CoA => acetate (M00579)
* CAM (Crassulacean acid metabolism), dark (M00168)
* Pyruvate oxidation, pyruvate => acetyl-CoA (M00307)
